blankName (saracardoso/Metabolic_Models): Inositol phosphate metabolism
Organism: Homo sapiens
87 reactions and 108 genes.

reaction | equation | compartment | EC | gene rule | PMID
MAR07654 | 5-pp-inspP5 + H2O -> H+ + myo-inositol-hexakisphosphate + Pi | nucleus | 2.7.4.21 | IP6K2 or PPIP5K2 or IP6K3 or PPIP5K1 or IP6K1 | - Closed in the default model.
MAR08800 | 1D-myo-inositol-1,3,4,6-tetrakisphosphate + ATP -> 1D-myo-inositol-1,3,4,5,6-pentakisphosphate + ADP + H+ | nucleus | 2.7.1.151 | IPMK | - Closed in the default model.
MAR08836 | 1D-myo-inositol-bisdiphosphate-tetrakisphosphate + 2 H2O -> 1D-myo-inositol-1,3,4,5,6-pentakisphosphate + H+ + Pi + PPi | nucleus | 2.7.4.21 | IP6K2 or PPIP5K2 or IP6K3 or PPIP5K1 or IP6K1 | - Closed in the default model.
MAR00663 | H2O + PI pool -> 1,2-diacylglycerol-LD-PI pool + H+ + inositol-1-phosphate | cytosol | 3.1.4.11 | PLCB4 or PLCH1 or PLCD4 or PLCL1 or PLCG1 or PLCB2 or PLCE1 or PLCZ1 or PLCH2 or PLCB3 or PLCL2 or PLCD3 or PLCB1 or PLCD1 or PLCG2 or PLCXD2 | 11509606, 7356635 Closed in the default model.
MAR04308 | inositol-1-phosphate -> glucose-6-phosphate | cytosol | 5.5.1.4 | ISYNA1 | 12941308 Closed in the default model.
MAR06572 | glucose-6-phosphate -> 1D-myo-inositol-3-phosphate | cytosol | 5.5.1.4 | ISYNA1 | - Closed in the default model.
MAR06571 | 1D-myo-inositol-3-phosphate + H2O -> inositol + Pi | cytosol | 3.1.3.25 | BPNT2 or IMPA1 or IMPA2 | - Closed in the default model.
MAR06539 | inositol + O2 -> glucuronate + H+ + H2O | cytosol | 1.13.99.1 | MIOX | 15504367, 2226462, 6822903 Closed in the default model.
MAR06540 | H2O + inositol-1-phosphate -> inositol + Pi | cytosol | 3.1.3.25 | BPNT2 or IMPA1 or IMPA2 | 1319157, 2829849, 2906139, 2999094 Closed in the default model.
MAR06542 | ATP + PI pool -> 1-phosphatidyl-1D-myo-inositol-3-phosphate + ADP + H+ | cytosol | 2.7.1.137 | PIK3C3 | - Closed in the default model.
MAR06543 | 1-phosphatidyl-1D-myo-inositol-3-phosphate + H2O -> PI pool + Pi | cytosol | 3.1.3.64 | MTMR12 or MTM1 | 7556092 Closed in the default model.
MAR06546 | ATP + PI pool -> 1-phosphatidyl-1D-myo-inositol-4-phosphate + ADP + H+ | cytosol | 2.7.1.67 | PI4K2B or PI4KB or PI4K2A or PI4KA | 7556092 Closed in the default model.
MAR06547 | 1-phosphatidyl-1D-myo-inositol-4-phosphate + H2O -> PI pool + Pi | cytosol | 3.1.3.- | MTMR7 or PHPT1 or MTMR1 or MTMR2 or MTMR8 or TNS2 or NT5DC3 or FIG4 or PLPPR5 or NT5C or SGPP1 or CTDSPL2 or PTPRQ or MTMR6 or DUSP11 or PTPDC1 or PLPP7 or SGPP2 or MTMR14 or INPPL1 or PMPCA or INPP5F or NT5M or PLPP6 or SACM1L or MDP1 | 7556092 Closed in the default model.
MAR06579 | ATP + PI pool -> 1-phosphatidyl-1D-myo-inositol-5-phosphate + ADP + H+ | cytosol | 2.7.1.68 | PIP5K1B or PIP5K1A or PIP5KL1 or PIP5K1C | 9211928, 10231032, 11493657, 10358929 Closed in the default model.
MAR06554 | 1-phosphatidyl-1D-myo-inositol-5-phosphate + ATP -> ADP + H+ + phosphatidylinositol-4,5-bisphosphate | cytosol | 2.7.1.149 | PIP4K2A or PIP4K2C or PIP4K2B | 9356448, 7567999, 11756679, 9295334, 7567999, 11756679, 9356448, 7556092 Closed in the default model.
MAR06552 | H2O + phosphatidylinositol-4,5-bisphosphate -> 1-phosphatidyl-1D-myo-inositol-4-phosphate + Pi | cytosol | 3.1.3.36 | SYNJ2 or OCRL or INPP5E or SYNJ1 or INPP5B | - Closed in the default model.
MAR06548 | 1-phosphatidyl-1D-myo-inositol-4-phosphate + ATP -> 1-phosphatidyl-1D-myo-inositol-3,4-bisphosphate + ADP + H+ | cytosol | 2.7.1.154 | (PIK3C2A and PIK3C2B) or PIK3C2G or PIK3R5 | - Closed in the default model.
MAR06549 | 1-phosphatidyl-1D-myo-inositol-3,4-bisphosphate + H2O -> 1-phosphatidyl-1D-myo-inositol-3-phosphate + Pi | cytosol | 3.1.3.66 | INPP4A or INPP4B | - Closed in the default model.
MAR06544 | 1-phosphatidyl-1D-myo-inositol-3-phosphate + ATP -> 1-phosphatidyl-myo-inositol-3,5-bisphosphate + ADP + H+ | cytosol | 2.7.1.150 | PIKFYVE | 9211928, 10231032, 11493657, 10358929 Closed in the default model.
MAR06545 | 1-phosphatidyl-myo-inositol-3,5-bisphosphate + H2O -> 1-phosphatidyl-1D-myo-inositol-3-phosphate + Pi | cytosol | 3.1.3.- | MTMR7 or PHPT1 or MTMR1 or MTMR2 or MTMR8 or TNS2 or NT5DC3 or FIG4 or PLPPR5 or NT5C or SGPP1 or CTDSPL2 or PTPRQ or MTMR6 or DUSP11 or PTPDC1 or PLPP7 or SGPP2 or MTMR14 or INPPL1 or PMPCA or INPP5F or ASB12 or NT5M or PLPP6 or SACM1L or MDP1 | - Closed in the default model.
MAR08813 | 1-phosphatidyl-1D-myo-inositol-3-phosphate + ATP -> 1-phosphatidyl-1D-myo-inositol-3,4-bisphosphate + ADP + H+ | cytosol | 2.7.1.68 | PIP5K1B or PIP5K1A or PIP5KL1 or PIP5K1C | - Closed in the default model.
MAR06550 | 1-phosphatidyl-1D-myo-inositol-3,4-bisphosphate + H2O -> 1-phosphatidyl-1D-myo-inositol-4-phosphate + Pi | cytosol | 3.1.3.67 | TPTE2 or PTEN | - Closed in the default model.
MAR06551 | 1-phosphatidyl-1D-myo-inositol-4-phosphate + ATP -> ADP + H+ + phosphatidylinositol-4,5-bisphosphate | cytosol | 2.7.1.68 | PIP5K1B or PIP5K1A or PIP5KL1 or PIP5K1C | - Closed in the default model.
MAR06553 | H2O + phosphatidylinositol-4,5-bisphosphate -> 1-phosphatidyl-1D-myo-inositol-5-phosphate + Pi | cytosol | 3.1.3.78 | PIP4P2 or PIP4P1 | - Closed in the default model.
MAR06583 | 1-phosphatidyl-1D-myo-inositol-5-phosphate + H2O -> PI pool + Pi | cytosol | 3.1.3.67 | TPTE2 or PTEN | 7556092, 9367831 Closed in the default model.
MAR06587 | 1-phosphatidyl-1D-myo-inositol-5-phosphate + ATP -> 1-phosphatidyl-myo-inositol-3,5-bisphosphate + ADP + H+ | cytosol | 2.7.1.137 | PIK3C3 | 9211928, 9043658, 11493657, 10358929 Closed in the default model.
MAR08824 | 1-phosphatidyl-1D-myo-inositol-5-phosphate + ATP -> ADP + H+ + phosphatidylinositol-3,5-bisphosphate | cytosol | 2.7.1.137 | PIK3C3 | - Closed in the default model.
MAR06591 | H2O + phosphatidylinositol-3,5-bisphosphate -> 1-phosphatidyl-1D-myo-inositol-5-phosphate + Pi | cytosol | 3.1.3.- | MTMR7 or PHPT1 or MTMR1 or MTMR2 or MTMR8 or TNS2 or NT5DC3 or FIG4 or PLPPR5 or NT5C or SGPP1 or CTDSPL2 or PTPRQ or MTMR6 or DUSP11 or PTPDC1 or PLPP7 or SGPP2 or MTMR14 or INPPL1 or PMPCA or INPP5F or NT5M or PLPP6 or SACM1L or MDP1 | 7556092 Closed in the default model.
MAR06595 | ATP + phosphatidylinositol-3,5-bisphosphate -> ADP + H+ + phosphatidylinositol-3,4,5-trisphosphate | cytosol | 2.7.1.68 | PIP5K1B or PIP5K1A or PIP5KL1 or PIP5K1C | 9211928, 10231032, 11493657, 10358929 Closed in the default model.
MAR06556 | H2O + phosphatidylinositol-3,4,5-trisphosphate -> phosphatidylinositol-4,5-bisphosphate + Pi | cytosol | 3.1.3.67 | TPTE2 or PTEN | - Closed in the default model.
MAR06555 | ATP + phosphatidylinositol-4,5-bisphosphate -> ADP + H+ + phosphatidylinositol-3,4,5-trisphosphate | cytosol | 2.7.1.153 | (PIK3CA and PIK3R1) or PIK3CB or PIK3R2 or PIK3CG or PIK3R3 or HCST or PIK3R5 or PIK3CD or PIK3R6 | - Closed in the default model.
MAR06557 | H2O + phosphatidylinositol-3,4,5-trisphosphate -> 1-phosphatidyl-1D-myo-inositol-3,4-bisphosphate + Pi | cytosol | 3.1.3.- | MTMR7 or PHPT1 or MTMR1 or MTMR2 or MTMR8 or TNS2 or NT5DC3 or FIG4 or PLPPR5 or NT5C or SGPP1 or CTDSPL2 or PTPRQ or MTMR6 or DUSP11 or PTPDC1 or PLPP7 or SGPP2 or MTMR14 or INPPL1 or PMPCA or INPP5F or ASB12 or NT5M or PLPP6 or SACM1L or MDP1 | 7556092 Closed in the default model.
MAR06592 | 1-phosphatidyl-1D-myo-inositol-3,4-bisphosphate + ATP -> ADP + H+ + phosphatidylinositol-3,4,5-trisphosphate | cytosol | 2.7.1.68 | PIP5K1B or PIP5K1A or PIP5KL1 or PIP5K1C | 9211928, 10231032, 11493657, 10358929 Closed in the default model.
MAR06558 | H2O + phosphatidylinositol-3,4,5-trisphosphate -> phosphatidylinositol-3,5-bisphosphate + Pi | cytosol | 3.1.3.67 | TPTE2 or PTEN | 7556092 Closed in the default model.
MAR06559 | H2O + phosphatidylinositol-4,5-bisphosphate -> 1,2-diacylglycerol-LD-PI pool + D-myo-inositol-1,4,5-trisphosphate + H+ | cytosol | 3.1.4.11 | PLCB4 or PLCH1 or PLCD4 or PLCL1 or PLCG1 or PLCB2 or PLCE1 or PLCZ1 or PLCH2 or PLCB3 or PLCL2 or PLCD3 or PLCB1 or PLCD1 or PLCG2 or PLCXD2 | - Closed in the default model.
MAR06560 | D-myo-inositol-1,4,5-trisphosphate + H2O -> 1D-myo-inositol-1,4-bisphosphate + Pi | cytosol | 3.1.3.56 | INPP5A or INPP5K or INPP5J | - Closed in the default model.
MAR06561 | 1D-myo-inositol-1,4-bisphosphate + H2O -> 1D-myo-inositol-4-phosphate + Pi | cytosol | 3.1.3.57 | INPP1 | - Closed in the default model.
MAR06562 | 1D-myo-inositol-4-phosphate + H2O -> inositol + Pi | cytosol | 3.1.3.25 | BPNT2 or IMPA1 or IMPA2 | - Closed in the default model.
MAR08806 | 1D-myo-inositol-1,4-bisphosphate + H2O -> inositol-1-phosphate + Pi | cytosol | - | - | - Closed in the default model.
MAR06563 | ATP + D-myo-inositol-1,4,5-trisphosphate -> 1D-myo-inositol-1,3,4,5-tetrakisphosphate + ADP + H+ | cytosol | 2.7.1.127 | ITPKC or ITPKA or ITPKB | -
MAR06564 | 1D-myo-inositol-1,3,4,5-tetrakisphosphate + H2O -> D-myo-inositol-1,4,5-trisphosphate + Pi | cytosol | 3.1.3.62 | MINPP1 | -
MAR06573 | ATP + D-myo-inositol-1,4,5-trisphosphate -> 1D-myo-inositol-1,4,5,6-tetrakisphosphate + ADP + H+ | cytosol | 2.7.1.151 | IPMK | - Closed in the default model.
MAR06574 | 1D-myo-inositol-1,4,5,6-tetrakisphosphate + ATP -> 1D-myo-inositol-1,3,4,5,6-pentakisphosphate + ADP + H+ | cytosol | 2.7.1.151 | IPMK | - Closed in the default model.
MAR06576 | 1D-myo-inositol-1,3,4,5,6-pentakisphosphate + ATP -> ADP + H+ + myo-inositol-hexakisphosphate | cytosol | 2.7.1.158 | IPPK | - Closed in the default model.
MAR07652 | ATP + myo-inositol-hexakisphosphate -> 5-pp-inspP5 + ADP | cytosol | 2.7.4.21 | IP6K2 or PPIP5K2 or IP6K3 or PPIP5K1 or IP6K1 | - Closed in the default model.
MAR07655 | 5-pp-inspP5 + H2O -> H+ + myo-inositol-hexakisphosphate + Pi | cytosol | 3.6.1.52 | NUDT10 or NUDT4 or NUDT11 or NUDT3 | - Closed in the default model.
MAR07656 | 5-pp-inspP5 + ATP -> 1D-myo-inositol-bisdiphosphate-tetrakisphosphate + ADP | cytosol | 2.7.4.24 | PPIP5K2 or PPIP5K1 | - Closed in the default model.
MAR08835 | 1D-myo-inositol-bisdiphosphate-tetrakisphosphate + 2 H2O -> 1D-myo-inositol-1,3,4,5,6-pentakisphosphate + H+ + Pi + PPi | cytosol | 2.7.4.21 | IP6K2 or PPIP5K2 or IP6K3 or PPIP5K1 or IP6K1 | - Closed in the default model.
MAR10067 | 1D-myo-inositol-1,3,4,5,6-pentakisphosphate + H2O -> 1D-myo-inositol-1,4,5,6-tetrakisphosphate + Pi | cytosol | - | IPMK | - Closed in the default model.
MAR10068 | 1D-myo-inositol-1,4,5,6-tetrakisphosphate + H2O -> D-myo-inositol-1,4,5-trisphosphate + Pi | cytosol | - | - | - Closed in the default model.
MAR06565 | 1D-myo-inositol-1,3,4,5-tetrakisphosphate + H2O -> 1D-myo-inositol-1,3,4-trisphosphate + Pi | cytosol | 3.1.3.56, 3.1.3.86 | INPP5A or INPP5K or INPP5D or INPP5J | - Closed in the default model.
MAR06566 | 1D-myo-inositol-1,3,4-trisphosphate + ATP -> 1D-myo-inositol-1,3,4,5-tetrakisphosphate + ADP + H+ | cytosol | 2.7.1.159 | ITPK1 | - Closed in the default model.
MAR06567 | 1D-myo-inositol-1,3,4-trisphosphate + ATP -> 1D-myo-inositol-1,3,4,6-tetrakisphosphate + ADP + H+ | cytosol | 2.7.1.159 | ITPK1 | - Closed in the default model.
MAR06568 | 1D-myo-inositol-1,3,4,6-tetrakisphosphate + ATP -> 1D-myo-inositol-1,3,4,5,6-pentakisphosphate + ADP + H+ | cytosol | 2.7.1.140 | IPMK | - Closed in the default model.
MAR06569 | 1D-myo-inositol-1,3,4-trisphosphate + H2O -> 1D-myo-inositol-3,4-bisphosphate + Pi | cytosol | 3.1.3.57 | INPP1 | - Closed in the default model.
MAR06570 | 1D-myo-inositol-3,4-bisphosphate + H2O -> 1D-myo-inositol-3-phosphate + Pi | cytosol | 3.1.3.66 | INPP4A or INPP4B | - Closed in the default model.
MAR08801 | 1D-myo-inositol-1,3,4-trisphosphate + H2O -> inositol-1,3-bisphosphate + Pi | cytosol | - | - | - Closed in the default model.
MAR08802 | H2O + inositol-1,3-bisphosphate -> inositol-1-phosphate + Pi | cytosol | - | MTM1 | - Closed in the default model.
MAR08822 | 1-phosphatidyl-1D-myo-inositol-4-phosphate + H2O -> 1,2-diacylglycerol-LD-PI pool + 1D-myo-inositol-1,4-bisphosphate + H+ | cytosol | 3.1.4.11 | PLCB4 or PLCH1 or PLCD4 or PLCL1 or PLCG1 or PLCB2 or PLCE1 or PLCZ1 or PLCH2 or PLCB3 or PLCL2 or PLCD3 or PLCB1 or PLCD1 or PLCG2 or PLCXD2 | - Closed in the default model.
MAR08815 | 1-phosphatidyl-1D-myo-inositol-3-phosphate + ATP -> ADP + H+ + phosphatidylinositol-3,5-bisphosphate | cytosol | 2.7.1.68 | PIP5K1B or PIP5K1A or PIP5KL1 or PIP5K1C | - Closed in the default model.
MAR06580 | ATP + PI pool -> 1-phosphatidyl-1D-myo-inositol-5-phosphate + ADP + H+ | Golgi apparatus | 2.7.1.68 | PIP5K1B or PIP5K1A or PIP5KL1 or PIP5K1C | 9211928, 10231032, 11493657, 10358929 Closed in the default model.
MAR06584 | 1-phosphatidyl-1D-myo-inositol-5-phosphate + H2O -> PI pool + Pi | Golgi apparatus | 3.1.3.67 | TPTE2 or PTEN | 7556092, 9367831 Closed in the default model.
MAR06581 | ATP + PI pool -> 1-phosphatidyl-1D-myo-inositol-5-phosphate + ADP + H+ | endoplasmic reticulum | 2.7.1.68 | PIP5K1B or PIP5K1A or PIP5KL1 or PIP5K1C | 9211928, 10231032, 11493657, 10358929 Closed in the default model.
MAR06585 | 1-phosphatidyl-1D-myo-inositol-5-phosphate + H2O -> PI pool + Pi | endoplasmic reticulum | 3.1.3.67 | TPTE2 or PTEN | 7556092, 9367831 Closed in the default model.
MAR08799 | 1D-myo-inositol-1,3,4,5-tetrakisphosphate + ATP -> 1D-myo-inositol-1,3,4,5,6-pentakisphosphate + ADP + H+ | nucleus | 2.7.1.151 | IPMK | - Closed in the default model.
MAR08803 | 1D-myo-inositol-1,4,5,6-tetrakisphosphate + ATP -> 1D-myo-inositol-1,3,4,5,6-pentakisphosphate + ADP + H+ | nucleus | 2.7.1.151 | IPMK | - Closed in the default model.
MAR08804 | ATP + D-myo-inositol-1,4,5-trisphosphate -> 1D-myo-inositol-1,4,5,6-tetrakisphosphate + ADP + H+ | nucleus | 2.7.1.151 | IPMK | - Closed in the default model.
MAR08805 | ATP + D-myo-inositol-1,4,5-trisphosphate -> 1D-myo-inositol-1,3,4,5-tetrakisphosphate + ADP + H+ | nucleus | 2.7.1.151 | IPMK | - Closed in the default model.
MAR08807 | H2O + phosphatidylinositol-3,4,5-trisphosphate -> phosphatidylinositol-4,5-bisphosphate + Pi | nucleus | 3.1.3.67 | PTEN | - Closed in the default model.
MAR08816 | ATP + phosphatidylinositol-4,5-bisphosphate -> ADP + H+ + phosphatidylinositol-3,4,5-trisphosphate | nucleus | - | PIK3CB or PIK3CG or PIK3CA or PIK3CD | - Closed in the default model.
MAR08808 | H2O + phosphatidylinositol-3,4,5-trisphosphate -> 1-phosphatidyl-1D-myo-inositol-3,4-bisphosphate + Pi | nucleus | - | INPPL1 or INPP5D | - Closed in the default model.
MAR08809 | 1-phosphatidyl-1D-myo-inositol-3,4-bisphosphate + H2O -> 1-phosphatidyl-1D-myo-inositol-4-phosphate + Pi | nucleus | - | MTM1 | - Closed in the default model.
MAR08819 | 1-phosphatidyl-1D-myo-inositol-4-phosphate + ATP -> 1-phosphatidyl-1D-myo-inositol-3,4-bisphosphate + ADP + H+ | nucleus | - | (PIK3C2A and PIK3C2B) or PIK3C2G | - Closed in the default model.
MAR08810 | 1-phosphatidyl-1D-myo-inositol-3,4-bisphosphate + H2O -> 1-phosphatidyl-1D-myo-inositol-3-phosphate + Pi | nucleus | - | INPP4A or INPP4B | - Closed in the default model.
MAR08812 | 1-phosphatidyl-1D-myo-inositol-3-phosphate + H2O -> PI pool + Pi | nucleus | - | MTM1 | - Closed in the default model.
MAR08829 | ATP + PI pool -> 1-phosphatidyl-1D-myo-inositol-3-phosphate + ADP + H+ | nucleus | - | PIK3C3 | - Closed in the default model.
MAR08814 | 1-phosphatidyl-1D-myo-inositol-3-phosphate + ATP -> 1-phosphatidyl-1D-myo-inositol-3,4-bisphosphate + ADP + H+ | nucleus | - | PIP5K1B or PIP5K1A or PIP5KL1 or PIP5K1C | - Closed in the default model.
MAR08811 | 1-phosphatidyl-1D-myo-inositol-3,4-bisphosphate + ATP -> ADP + H+ + phosphatidylinositol-3,4,5-trisphosphate | nucleus | - | PIP5K1B or PIP5K1A or PIP5KL1 or PIP5K1C | - Closed in the default model.
MAR08830 | ATP + PI pool -> 1-phosphatidyl-1D-myo-inositol-4-phosphate + ADP + H+ | nucleus | - | PI4K2B or PI4KB or PI4K2A or PI4KA | - Closed in the default model.
MAR08820 | 1-phosphatidyl-1D-myo-inositol-4-phosphate + H2O -> PI pool + Pi | nucleus | - | - | - Closed in the default model.
MAR08831 | ATP + PI pool -> 1-phosphatidyl-1D-myo-inositol-5-phosphate + ADP + H+ | nucleus | - | PIP5K1B or PIP5K1A or PIP5KL1 or PIP5K1C | - Closed in the default model.
MAR08826 | 1-phosphatidyl-1D-myo-inositol-5-phosphate + ATP -> ADP + H+ + phosphatidylinositol-4,5-bisphosphate | nucleus | - | PIP4K2A or PIP4K2C or PIP4K2B | - Closed in the default model.
MAR08817 | H2O + phosphatidylinositol-4,5-bisphosphate -> 1-phosphatidyl-1D-myo-inositol-4-phosphate + Pi | nucleus | - | SYNJ2 or OCRL or INPP5E or SYNJ1 or INPP5B | - Closed in the default model.
MAR08821 | 1-phosphatidyl-1D-myo-inositol-4-phosphate + ATP -> ADP + H+ + phosphatidylinositol-4,5-bisphosphate | nucleus | - | PIP5K1B or PIP5K1A or PIP5KL1 or PIP5K1C | - Closed in the default model.
MAR08818 | H2O + phosphatidylinositol-4,5-bisphosphate -> D-myo-inositol-1,4,5-trisphosphate + H+ + 1,2-diacylglycerol-LD-PI pool | nucleus | 3.1.4.11 | PLCB4 or PLCD4 or PLCG1 or PLCB2 or PLCE1 or PLCZ1 or PLCB3 or PLCD3 or PLCB1 or PLCD1 or PLCG2 | - Closed in the default model.
MAR08823 | 1-phosphatidyl-1D-myo-inositol-4-phosphate + H2O -> 1D-myo-inositol-1,4-bisphosphate + H+ + 1,2-diacylglycerol-LD-PI pool | nucleus | 3.1.4.11 | PLCB1 | - Closed in the default model.
MAR08833 | H2O + PI pool -> H+ + inositol-1-phosphate + 1,2-diacylglycerol-LD-PI pool | nucleus | 3.1.4.11 | PLCB1 | - Closed in the default model.

Genes: PLCB4, PLCH1, PLCD4, PLCL1, PLCG1, PLCB2, PLCE1, PLCZ1, PLCH2, PLCB3, PLCL2, PLCD3, PLCB1, PLCD1, PLCG2, PLCXD2, ISYNA1, MIOX, BPNT2, IMPA1, IMPA2, PIK3C3, MTMR12, MTM1, PIKFYVE, MTMR7, PHPT1, MTMR1, MTMR2, MTMR8, TNS2, NT5DC3, FIG4, PLPPR5, NT5C, SGPP1, CTDSPL2, PTPRQ, MTMR6, DUSP11, PTPDC1, PLPP7, SGPP2, MTMR14, INPPL1, PMPCA, INPP5F, ASB12, NT5M, PLPP6, SACM1L, MDP1, PI4K2B, PI4KB, PI4K2A, PI4KA, PIK3C2A, PIK3C2B, PIK3C2G, PIK3R5, INPP4A, INPP4B, TPTE2, PTEN, PIP5K1B, PIP5K1A, PIP5KL1, PIP5K1C, SYNJ2, OCRL, INPP5E, SYNJ1, INPP5B, PIP4P2, PIP4P1, PIP4K2A, PIP4K2C, PIP4K2B, PIK3CA, PIK3R1, PIK3CB, PIK3R2, PIK3CG, PIK3R3, HCST, PIK3CD, PIK3R6, INPP5A, INPP5K, INPP5J, INPP1, ITPKC, ITPKA, ITPKB, MINPP1, INPP5D, ITPK1, IPMK, IPPK, IP6K2, PPIP5K2, IP6K3, PPIP5K1, IP6K1, NUDT10, NUDT4, NUDT11, NUDT3